KBase model GCF_000011345.1: Streptomycin biosynthesis
Organism: Thermosynechococcus vestitus BP-1
6 reactions and 6 genes.
The model file names no subsystems; reactions are grouped by the subsystem or pathway that their identifiers have in BiGG, VMH, KEGG or MetaCyc, so a group may be only a fragment of its pathway.

reaction | equation | compartment | EC | gene rule | PMID
dTTP:alpha-D-glucose-1-phosphate thymidylyltransferase | Glucose-1-phosphate + TTP <-> PPi + dTDPglucose | cytosol | 2.7.7.24 | tll0457 | -
dTDPglucose 4,6-hydro-lyase | dTDPglucose -> H2O + dTDP-4-oxo-6-deoxy-D-glucose | cytosol | 4.2.1.46 | tll0458 | -
dTDP-4-dehydro-6-deoxy-D-glucose 3,5-epimerase | dTDP-4-oxo-6-deoxy-D-glucose <-> dTDP-4-oxo-L-rhamnose | cytosol | 5.1.3.13 | tll0456 | -
dTDP-6-deoxy-L-mannose:NADP+ 4-oxidoreductase | NADP + dTDP-rhamnose <-> NADPH + H+ + dTDP-4-oxo-L-rhamnose | cytosol | 1.1.1.133 | tlr0951 | -
1D-myo-Inositol 3-phosphate phosphohydrolase | H2O + Inositol 3-phosphate -> Phosphate + L-Inositol | cytosol | 3.1.3.25 | tlr1657 | -
ATP:D-glucose 6-phosphotransferase | ATP + D-Glucose <-> ADP + H+ + D-glucose-6-phosphate | cytosol | 2.7.1.1, 2.7.1.2 | tll1495 | -

Genes: tll0456, tll0458, tll0457, tlr1657, tll1495, tlr0951